AGORA2 Streptococcus agalactiae GB00891: Bile acid metabolism
Organism: Streptococcus agalactiae GB00891
3 reactions and 6 genes.

1. Glycodeoxycholate hydrolysis by bile salt hydrolase (EC 3.5.1.24) (GDCABSHe)
   Glycodeoxycholic Acid + H2O -> deoxycholic acid + Glycine + H+  (extracellular space)
   Genes: QOR44_RS09060 or SAG0347_RS113395 or QOR44_RS00735 or WP_001254335.1 or SAG0347_RS118410

2. rxn03289 (HC01459OR)
   3alpha,7alpha,12alpha,24-Tetrahydroxy-5beta-cholestanoyl-CoA + NAD+ <-> 3alpha,7alpha,12alpha-trihydroxy-24-oxo-5beta-cholestan-26-oyl-CoA(4-) + H+ + NADH  (cytosol)
   Genes: SAG0347_RS116320

3. Taurodeoxycholate hydrolysis by bile salt hydrolase (EC 3.5.1.24) (TDCABSHe)
   H2O + Taurodeoxycholic acid -> deoxycholic acid + Taurine  (extracellular space)
   Genes: QOR44_RS09060 or SAG0347_RS113395 or QOR44_RS00735 or WP_001254335.1 or SAG0347_RS118410